A KEGG organism pathway
Organism: Caldichromatium japonicum (Prokaryotes > Bacteria > other Gammaproteobacteria > Caldichromatium) (part 1 of 3)
Genes are placed on KEGG's reference pathway by orthology. The organism may not use every step.

## Reaction sequence 1
1. L-Glutamate <=> L-Glutamyl-tRNA(Glu). tRNA(Glu) + L-Glutamate + ATP <=> L-Glutamyl-tRNA(Glu) + Diphosphate + AMP (R05578, EC 6.1.1.17). Catalysed by glutamyl-tRNA synthetase: gltX (GWK36_02555).
2. L-Glutamyl-tRNA(Glu) <=> (S)-4-Amino-5-oxopentanoate. L-Glutamyl-tRNA(Glu) + NADPH + H+ <=> (S)-4-Amino-5-oxopentanoate + tRNA(Glu) + NADP+ (R04109, EC 1.2.1.70). Catalysed by glutamyl-tRNA reductase: GWK36_03365.
3. (S)-4-Amino-5-oxopentanoate <=> 5-Aminolevulinate. 5-Aminolevulinate <=> (S)-4-Amino-5-oxopentanoate (R02272, EC 5.4.3.8). Catalysed by glutamate-1-semialdehyde 2,1-aminomutase: hemL (GWK36_12280).
4. 5-Aminolevulinate <=> Porphobilinogen. 2 5-Aminolevulinate <=> Porphobilinogen + 2 H2O (R00036, EC 4.2.1.24). Catalysed by porphobilinogen synthase: hemB (GWK36_10620).
5. Porphobilinogen <=> Hydroxymethylbilane. 4 Porphobilinogen + H2O <=> Hydroxymethylbilane + 4 Ammonia (R00084, EC 2.5.1.61). Catalysed by hydroxymethylbilane synthase: hemC (GWK36_02115).
6. Hydroxymethylbilane <=> Uroporphyrinogen III. Hydroxymethylbilane <=> Uroporphyrinogen III + H2O (R03165, EC 4.2.1.75). Catalysed by uroporphyrinogen-III synthase: GWK36_02120.
7. Uroporphyrinogen III <=> Coproporphyrinogen III. Uroporphyrinogen III <=> Coproporphyrinogen III + 4 CO2 (R03197, EC 4.1.1.37). Catalysed by uroporphyrinogen decarboxylase: hemE (GWK36_00265).
8. Coproporphyrinogen III <=> Protoporphyrinogen IX. Coproporphyrinogen III + Oxygen <=> Protoporphyrinogen IX + 2 CO2 + 2 H2O (R03220, EC 1.3.3.3). Catalysed by coproporphyrinogen III oxidase: hemF (GWK36_07675). Alternatively: Coproporphyrinogen III + 2 S-Adenosyl-L-methionine <=> Protoporphyrinogen IX + 2 CO2 + 2 L-Methionine + 2 5'-Deoxyadenosine (R06895, EC 1.3.98.3). Catalysed by oxygen-independent coproporphyrinogen III oxidase: GWK36_03785, hemN (GWK36_04460), hemN (GWK36_13270).
9. Protoporphyrinogen IX <=> Protoporphyrin. Protoporphyrinogen IX + 3 Oxygen <=> Protoporphyrin + 3 Hydrogen peroxide (R03222, EC 1.3.3.4). Catalysed by protoporphyrinogen/coproporphyrinogen III oxidase: GWK36_04190.
10. Protoporphyrin <=> Heme. Protoporphyrin + Fe2+ <=> Heme + 2 H+ (R00310, EC 4.98.1.1). Catalysed by protoporphyrin/coproporphyrin ferrochelatase: GWK36_10540.

## Reaction sequence 2
1. Pyruvate <=> (S)-2-Acetolactate. (S)-2-Acetolactate + CO2 <=> 2 Pyruvate (R00226, EC 2.2.1.6). Catalysed by acetolactate synthase I/II/III large subunit: ilvB (GWK36_05690), ilvB (GWK36_12995); acetolactate synthase I/III small subunit: ilvN (GWK36_05695).
2. (S)-2-Acetolactate <=> 3-Hydroxy-3-methyl-2-oxobutanoic acid (R05071, EC 1.1.1.86). Catalysed by ketol-acid reductoisomerase: ilvC (GWK36_05700).
3. 3-Hydroxy-3-methyl-2-oxobutanoic acid <=> (R)-2,3-Dihydroxy-3-methylbutanoate. (R)-2,3-Dihydroxy-3-methylbutanoate + NADP+ <=> 3-Hydroxy-3-methyl-2-oxobutanoic acid + NADPH + H+ (R04440, EC 1.1.1.86). Catalysed by ketol-acid reductoisomerase: ilvC.
Alternative to steps 2-3: (S)-2-Acetolactate => (R)-2,3-Dihydroxy-3-methylbutanoate. (R)-2,3-Dihydroxy-3-methylbutanoate + NADP+ <=> (S)-2-Acetolactate + NADPH + H+ (R04439, EC 1.1.1.86). Catalysed by ketol-acid reductoisomerase: ilvC.
4. (R)-2,3-Dihydroxy-3-methylbutanoate <=> 3-Methyl-2-oxobutanoic acid. (R)-2,3-Dihydroxy-3-methylbutanoate <=> 3-Methyl-2-oxobutanoic acid + H2O (R04441, EC 4.2.1.9). Catalysed by dihydroxy-acid dehydratase: ilvD (GWK36_13795).
5. 3-Methyl-2-oxobutanoic acid <=> L-Valine. L-Valine + 2-Oxoglutarate <=> 3-Methyl-2-oxobutanoic acid + L-Glutamate (R01214, EC 2.6.1.42). Catalysed by branched-chain amino acid aminotransferase: GWK36_07010.
6. New starting compound: 2-Oxobutanoate <=> (S)-2-Aceto-2-hydroxybutanoate. Pyruvate + 2-Oxobutanoate <=> (S)-2-Aceto-2-hydroxybutanoate + CO2 (R08648, EC 2.2.1.6). Catalysed by acetolactate synthase I/II/III large subunit: ilvB; acetolactate synthase I/III small subunit: ilvN.
7. (S)-2-Aceto-2-hydroxybutanoate <=> (R)-3-Hydroxy-3-methyl-2-oxopentanoate (R05069, EC 1.1.1.86). Catalysed by ketol-acid reductoisomerase: ilvC.
8. (R)-3-Hydroxy-3-methyl-2-oxopentanoate <=> (R)-2,3-Dihydroxy-3-methylpentanoate. (R)-2,3-Dihydroxy-3-methylpentanoate + NADP+ <=> (R)-3-Hydroxy-3-methyl-2-oxopentanoate + NADPH + H+ (R05068, EC 1.1.1.86). Catalysed by ketol-acid reductoisomerase: ilvC.
9. (R)-2,3-Dihydroxy-3-methylpentanoate <=> (S)-3-Methyl-2-oxopentanoic acid. (R)-2,3-Dihydroxy-3-methylpentanoate <=> (S)-3-Methyl-2-oxopentanoic acid + H2O (R05070, EC 4.2.1.9). Catalysed by dihydroxy-acid dehydratase: ilvD.
10. (S)-3-Methyl-2-oxopentanoic acid <=> L-Isoleucine. L-Isoleucine + 2-Oxoglutarate <=> (S)-3-Methyl-2-oxopentanoic acid + L-Glutamate (R02199, EC 2.6.1.42). Catalysed by branched-chain amino acid aminotransferase: GWK36_07010.

## Reaction sequence 3 (genes listed for only part of it)
1. 5-Phospho-alpha-D-ribose 1-diphosphate <=> 1-(5-Phospho-D-ribosyl)-ATP. 1-(5-Phospho-D-ribosyl)-ATP + Diphosphate <=> ATP + 5-Phospho-alpha-D-ribose 1-diphosphate (R01071, EC 2.4.2.17). Catalysed by ATP phosphoribosyltransferase: GWK36_01925; ATP phosphoribosyltransferase regulatory subunit: GWK36_09670.
2. 1-(5-Phospho-D-ribosyl)-ATP <=> Phosphoribosyl-AMP. 1-(5-Phospho-D-ribosyl)-ATP + H2O <=> Phosphoribosyl-AMP + Diphosphate (R04035, EC 3.6.1.31). Catalysed by phosphoribosyl-ATP pyrophosphohydrolase: GWK36_07650.
3. Phosphoribosyl-AMP <=> 5-(5-Phospho-D-ribosylaminoformimino)-1-(5-phosphoribosyl)-imidazole-4-carboxamide. Phosphoribosyl-AMP + H2O <=> 5-(5-Phospho-D-ribosylaminoformimino)-1-(5-phosphoribosyl)-imidazole-4-carboxamide (R04037, EC 3.5.4.19). Catalysed by phosphoribosyl-AMP cyclohydrolase: hisI (GWK36_07655).
4. 5-(5-Phospho-D-ribosylaminoformimino)-1-(5-phosphoribosyl)-imidazole-4-carboxamide <=> N-(5'-Phospho-D-1'-ribulosylformimino)-5-amino-1-(5''-phospho-D-ribosyl)-4-imidazolecarboxamide (R04640, EC 5.3.1.16). Catalysed by phosphoribosylformimino-5-aminoimidazole carboxamide ribotide isomerase: hisA (GWK36_07660).
5. N-(5'-Phospho-D-1'-ribulosylformimino)-5-amino-1-(5''-phospho-D-ribosyl)-4-imidazolecarboxamide <=> D-erythro-1-(Imidazol-4-yl)glycerol 3-phosphate. N-(5'-Phospho-D-1'-ribulosylformimino)-5-amino-1-(5''-phospho-D-ribosyl)-4-imidazolecarboxamide + L-Glutamine <=> D-erythro-1-(Imidazol-4-yl)glycerol 3-phosphate + 1-(5'-Phosphoribosyl)-5-amino-4-imidazolecarboxamide + L-Glutamate (R04558, EC 4.3.2.10). Catalysed by imidazole glycerol-phosphate synthase: hisF (GWK36_11175).
6. D-erythro-1-(Imidazol-4-yl)glycerol 3-phosphate <=> 3-(Imidazol-4-yl)-2-oxopropyl phosphate. D-erythro-1-(Imidazol-4-yl)glycerol 3-phosphate <=> 3-(Imidazol-4-yl)-2-oxopropyl phosphate + H2O (R03457, EC 4.2.1.19). Catalysed by imidazoleglycerol-phosphate dehydratase: hisB (GWK36_07665).
7. 3-(Imidazol-4-yl)-2-oxopropyl phosphate <=> L-Histidinol phosphate. L-Histidinol phosphate + 2-Oxoglutarate <=> 3-(Imidazol-4-yl)-2-oxopropyl phosphate + L-Glutamate (R03243, EC 2.6.1.9). Catalysed by histidinol-phosphate aminotransferase: GWK36_01940, GWK36_08115.
8. L-Histidinol phosphate <=> L-Histidinol. Reaction R03013. No gene is listed for this step.
9. L-Histidinol <=> L-Histidinal. L-Histidinol + NAD+ <=> L-Histidinal + NADH + H+ (R03012, EC 1.1.1.23). Catalysed by histidinol dehydrogenase: hisD (GWK36_01935).
10. L-Histidinal <=> L-Histidine. L-Histidinal + H2O + NAD+ <=> L-Histidine + NADH + H+ (R01163, EC 1.1.1.23). Catalysed by histidinol dehydrogenase: hisD.

## Reaction sequence 4
1. D-Glyceraldehyde 3-phosphate + Pyruvate <=> 1-Deoxy-D-xylulose 5-phosphate. Pyruvate + D-Glyceraldehyde 3-phosphate <=> 1-Deoxy-D-xylulose 5-phosphate + CO2 (R05636, EC 2.2.1.7). Catalysed by 1-deoxy-D-xylulose-5-phosphate synthase: GWK36_05620.
2. 1-Deoxy-D-xylulose 5-phosphate <=> 2-C-Methyl-D-erythritol 4-phosphate. 2-C-Methyl-D-erythritol 4-phosphate + NADP+ <=> 1-Deoxy-D-xylulose 5-phosphate + NADPH + H+ (R05688, EC 1.1.1.267). Catalysed by 1-deoxy-D-xylulose-5-phosphate reductoisomerase: GWK36_04075.
3. 2-C-Methyl-D-erythritol 4-phosphate <=> 4-(Cytidine 5'-diphospho)-2-C-methyl-D-erythritol. 2-C-Methyl-D-erythritol 4-phosphate + CTP <=> 4-(Cytidine 5'-diphospho)-2-C-methyl-D-erythritol + Diphosphate (R05633, EC 2.7.7.60). Catalysed by 2-C-methyl-D-erythritol 4-phosphate cytidylyltransferase: ispD (GWK36_06050).
4. 4-(Cytidine 5'-diphospho)-2-C-methyl-D-erythritol <=> 2-Phospho-4-(cytidine 5'-diphospho)-2-C-methyl-D-erythritol. 4-(Cytidine 5'-diphospho)-2-C-methyl-D-erythritol + ATP <=> 2-Phospho-4-(cytidine 5'-diphospho)-2-C-methyl-D-erythritol + ADP (R05634, EC 2.7.1.148). Catalysed by 4-diphosphocytidyl-2-C-methyl-D-erythritol kinase: ispE (GWK36_03375).
5. 2-Phospho-4-(cytidine 5'-diphospho)-2-C-methyl-D-erythritol <=> 2-C-Methyl-D-erythritol 2,4-cyclodiphosphate. 2-Phospho-4-(cytidine 5'-diphospho)-2-C-methyl-D-erythritol <=> 2-C-Methyl-D-erythritol 2,4-cyclodiphosphate + CMP (R05637, EC 4.6.1.12). Catalysed by 2-C-methyl-D-erythritol 2,4-cyclodiphosphate synthase: ispF (GWK36_06055).
6. 2-C-Methyl-D-erythritol 2,4-cyclodiphosphate <=> 1-Hydroxy-2-methyl-2-butenyl 4-diphosphate. 2-C-Methyl-D-erythritol 2,4-cyclodiphosphate + 2 Reduced ferredoxin <=> 1-Hydroxy-2-methyl-2-butenyl 4-diphosphate + H2O + 2 Oxidized ferredoxin (R08689, EC 1.17.7.1). Catalysed by (E)-4-hydroxy-3-methylbut-2-enyl-diphosphate synthase: ispG (GWK36_09405). Alternatively: 1-Hydroxy-2-methyl-2-butenyl 4-diphosphate + H2O + Oxidized flavodoxin <=> 2-C-Methyl-D-erythritol 2,4-cyclodiphosphate + Reduced flavodoxin (R10859, EC 1.17.7.3). Catalysed by (E)-4-hydroxy-3-methylbut-2-enyl-diphosphate synthase: ispG.
7. 1-Hydroxy-2-methyl-2-butenyl 4-diphosphate <=> Isopentenyl diphosphate. 1-Hydroxy-2-methyl-2-butenyl 4-diphosphate + 2 Reduced ferredoxin + 2 H+ <=> Isopentenyl diphosphate + 2 Oxidized ferredoxin + H2O (R05884, EC 1.17.7.4). Catalysed by 4-hydroxy-3-methylbut-2-en-1-yl diphosphate reductase: ispH (GWK36_01185).
8. Isopentenyl diphosphate <=> Dimethylallyl diphosphate (R01123, EC 5.3.3.2). Catalysed by isopentenyl-diphosphate Delta-isomerase: GWK36_12590.

## Reaction sequence 5
1. L-Glutamyl-tRNA(Glu) <=> (S)-4-Amino-5-oxopentanoate. Reaction R04109 (GWK36_03365), as in step 2 of reaction sequence 1.
2. (S)-4-Amino-5-oxopentanoate <=> 5-Aminolevulinate. Reaction R02272 (hemL), as in step 3 of reaction sequence 1.
3. 5-Aminolevulinate <=> Porphobilinogen. Reaction R00036 (hemB), as in step 4 of reaction sequence 1.
4. Porphobilinogen <=> Hydroxymethylbilane. Reaction R00084 (hemC), as in step 5 of reaction sequence 1.
5. Hydroxymethylbilane <=> Uroporphyrinogen III. Reaction R03165 (GWK36_02120), as in step 6 of reaction sequence 1.
6. Uroporphyrinogen III <=> Precorrin 2. 2 S-Adenosyl-L-methionine + Uroporphyrinogen III <=> 2 S-Adenosyl-L-homocysteine + Precorrin 2 (R03194, EC 2.1.1.107). Catalysed by uroporphyrin-III C-methyltransferase / precorrin-2 dehydrogenase / sirohydrochlorin ferrochelatase: cobA (GWK36_12975).
7. Precorrin 2 <=> Sirohydrochlorin. Precorrin 2 + NAD+ <=> Sirohydrochlorin + NADH + H+ (R03947, EC 1.3.1.76). Catalysed by uroporphyrin-III C-methyltransferase / precorrin-2 dehydrogenase / sirohydrochlorin ferrochelatase: cobA.
8. Sirohydrochlorin <=> Siroheme. Siroheme + 2 H+ <=> Fe2+ + Sirohydrochlorin (R02864, EC 4.99.1.4). Catalysed by uroporphyrin-III C-methyltransferase / precorrin-2 dehydrogenase / sirohydrochlorin ferrochelatase: cobA.

## Reaction sequence 6
1. Phosphoenolpyruvate + D-Erythrose 4-phosphate <=> 2-Dehydro-3-deoxy-D-arabino-heptonate 7-phosphate. Phosphoenolpyruvate + D-Erythrose 4-phosphate + H2O <=> 2-Dehydro-3-deoxy-D-arabino-heptonate 7-phosphate + Orthophosphate (R01826, EC 2.5.1.54). Catalysed by 3-deoxy-7-phosphoheptulonate synthase: GWK36_11605.
2. 2-Dehydro-3-deoxy-D-arabino-heptonate 7-phosphate <=> 3-Dehydroquinate. 2-Dehydro-3-deoxy-D-arabino-heptonate 7-phosphate <=> 3-Dehydroquinate + Orthophosphate (R03083, EC 4.2.3.4). Catalysed by 3-dehydroquinate synthase: aroB (GWK36_00200).
3. 3-Dehydroquinate <=> 3-Dehydroshikimate. 3-Dehydroquinate <=> 3-Dehydroshikimate + H2O (R03084, EC 4.2.1.10). Catalysed by 3-dehydroquinate dehydratase II: aroQ (GWK36_08930).
4. 3-Dehydroshikimate <=> Shikimate. Shikimate + NADP+ <=> 3-Dehydroshikimate + NADPH + H+ (R02413, EC 1.1.1.25). Catalysed by shikimate dehydrogenase: aroE (GWK36_10605).
5. Shikimate <=> Shikimate 3-phosphate. ATP + Shikimate <=> ADP + Shikimate 3-phosphate (R02412, EC 2.7.1.71). Catalysed by shikimate kinase: aroK (GWK36_00205).
6. Shikimate 3-phosphate <=> 5-O-(1-Carboxyvinyl)-3-phosphoshikimate. Phosphoenolpyruvate + Shikimate 3-phosphate <=> Orthophosphate + 5-O-(1-Carboxyvinyl)-3-phosphoshikimate (R03460, EC 2.5.1.19). Catalysed by 3-phosphoshikimate 1-carboxyvinyltransferase: aroA (GWK36_04605).
7. 5-O-(1-Carboxyvinyl)-3-phosphoshikimate <=> Chorismate. 5-O-(1-Carboxyvinyl)-3-phosphoshikimate <=> Chorismate + Orthophosphate (R01714, EC 4.2.3.5). Catalysed by chorismate synthase: aroC (GWK36_09865).

## Reaction sequence 7
1. Chorismate <=> Anthranilate. Chorismate + Ammonia <=> Anthranilate + Pyruvate + H2O (R00985, EC 4.1.3.27). Catalysed by anthranilate synthase component I: GWK36_01255; anthranilate synthase component II: GWK36_02360. Alternatively: Chorismate + L-Glutamine <=> Anthranilate + Pyruvate + L-Glutamate (R00986, EC 4.1.3.27). Catalysed by anthranilate synthase component I: GWK36_01255; anthranilate synthase component II: GWK36_02360.
2. Anthranilate <=> N-(5-Phospho-D-ribosyl)anthranilate. N-(5-Phospho-D-ribosyl)anthranilate + Diphosphate <=> Anthranilate + 5-Phospho-alpha-D-ribose 1-diphosphate (R01073, EC 2.4.2.18). Catalysed by anthranilate phosphoribosyltransferase: trpD (GWK36_02365).
3. N-(5-Phospho-D-ribosyl)anthranilate <=> 1-(2-Carboxyphenylamino)-1-deoxy-D-ribulose 5-phosphate (R03509, EC 5.3.1.24). Catalysed by phosphoribosylanthranilate isomerase: GWK36_01150.
4. 1-(2-Carboxyphenylamino)-1-deoxy-D-ribulose 5-phosphate <=> Indoleglycerol phosphate. 1-(2-Carboxyphenylamino)-1-deoxy-D-ribulose 5-phosphate <=> Indoleglycerol phosphate + CO2 + H2O (R03508, EC 4.1.1.48). Catalysed by indole-3-glycerol phosphate synthase: trpC (GWK36_02370).
5. Indoleglycerol phosphate <=> L-Tryptophan. L-Serine + Indoleglycerol phosphate <=> L-Tryptophan + D-Glyceraldehyde 3-phosphate + H2O (R02722, EC 4.2.1.20). Catalysed by tryptophan synthase alpha chain: GWK36_01160; tryptophan synthase beta chain: trpB (GWK36_01155); tryptophan synthase beta chain: GWK36_06595.

## Reaction sequence 8 (genes listed for only part of it)
1. Geranylgeranyl diphosphate <=> Prephytoene diphosphate. 2 Geranylgeranyl diphosphate <=> Diphosphate + Prephytoene diphosphate (R02065, EC 2.5.1.32). Catalysed by 15-cis-phytoene synthase: GWK36_12670.
2. Prephytoene diphosphate <=> 15-cis-Phytoene. Prephytoene diphosphate <=> Diphosphate + 15-cis-Phytoene (R04218, EC 2.5.1.32). Catalysed by 15-cis-phytoene synthase: GWK36_12670.
3. 15-cis-Phytoene <=> 15,9'-dicis-Phytofluene. Reaction R09653. No gene is listed for this step.
4. 15,9'-dicis-Phytofluene <=> 9,15,9'-tricis-zeta-Carotene. Reaction R09654. No gene is listed for this step.
5. 9,15,9'-tricis-zeta-Carotene <=> 9,9'-dicis-zeta-Carotene. Reaction R09655. No gene is listed for this step.
6. 9,9'-dicis-zeta-Carotene <=> 7,9,9'-tricis-Neurosporene. Reaction R09656. No gene is listed for this step.
7. 7,9,9'-tricis-Neurosporene <=> 7,9,7',9'-tetracis-Lycopene. Reaction R09658. No gene is listed for this step.
8. 7,9,7',9'-tetracis-Lycopene <=> Lycopene. Reaction R07512. No gene is listed for this step.
9. From the product of step 2: 15-cis-Phytoene <=> all-trans-Phytofluene. 15-cis-Phytoene + Acceptor <=> all-trans-Phytofluene + Reduced acceptor (R09692, EC 1.3.99.28, 1.3.99.29, 1.3.99.31). Catalysed by phytoene desaturase: GWK36_12675.
10. all-trans-Phytofluene <=> all-trans-zeta-Carotene. all-trans-Phytofluene + Acceptor <=> all-trans-zeta-Carotene + Reduced acceptor (R04787, EC 1.3.99.28, 1.3.99.29, 1.3.99.31). Catalysed by phytoene desaturase: GWK36_12675.
11. all-trans-zeta-Carotene <=> all-trans-Neurosporene. all-trans-zeta-Carotene + Reduced acceptor + Oxygen <=> all-trans-Neurosporene + 2 H2O + Acceptor (R04798, EC 1.3.99.26, 1.3.99.28, 1.3.99.31). Catalysed by phytoene desaturase: GWK36_12675.
12. all-trans-Neurosporene <=> Lycopene. all-trans-Neurosporene + Reduced acceptor + Oxygen <=> Lycopene + Acceptor + 2 H2O (R04800, EC 1.3.99.26, 1.3.99.31). Catalysed by phytoene desaturase: GWK36_12675.

## Reaction sequence 9
1. Lycopene <=> 1-Hydroxy-1,2-dihydrolycopene. Lycopene + H2O <=> 1-Hydroxy-1,2-dihydrolycopene (R07519, EC 4.2.1.131). Catalysed by carotenoid 1,2-hydratase: GWK36_12665.
2. 1-Hydroxy-1,2-dihydrolycopene <=> 3,4-Dehydrorhodopin. 1-Hydroxy-1,2-dihydrolycopene + Acceptor <=> 3,4-Dehydrorhodopin + Reduced acceptor (R07520, EC 1.3.99.27). Catalysed by 1-hydroxycarotenoid 3,4-desaturase: crtI (GWK36_12660).
3. 3,4-Dehydrorhodopin <=> Anhydrorhodovibrin. 3,4-Dehydrorhodopin + S-Adenosyl-L-methionine <=> Anhydrorhodovibrin + S-Adenosyl-L-homocysteine (R07521, EC 2.1.1.210). Catalysed by demethylspheroidene O-methyltransferase: GWK36_12650.
4. Anhydrorhodovibrin <=> Rhodovibrin. Anhydrorhodovibrin + H2O <=> Rhodovibrin (R07522, EC 4.2.1.131). Catalysed by carotenoid 1,2-hydratase: GWK36_12665.
5. Rhodovibrin <=> Hydroxyspirilloxanthin (R07523, EC 1.3.99.27). Catalysed by 1-hydroxycarotenoid 3,4-desaturase: crtI.
6. Hydroxyspirilloxanthin <=> Spirilloxanthin. Hydroxyspirilloxanthin + S-Adenosyl-L-methionine <=> Spirilloxanthin + S-Adenosyl-L-homocysteine (R07524, EC 2.1.1.210). Catalysed by demethylspheroidene O-methyltransferase: GWK36_12650.

## Reaction sequence 10
1. L-Valine <=> 3-Methyl-2-oxobutanoic acid. Reaction R01214 (GWK36_07010), as in step 5 of reaction sequence 2.
2. 3-Methyl-2-oxobutanoic acid <=> 2-Dehydropantoate. 5,10-Methylenetetrahydrofolate + 3-Methyl-2-oxobutanoic acid + H2O <=> Tetrahydrofolate + 2-Dehydropantoate (R01226, EC 2.1.2.11). Catalysed by 3-methyl-2-oxobutanoate hydroxymethyltransferase: panB (GWK36_14380).
3. 2-Dehydropantoate <=> (R)-Pantoate. (R)-Pantoate + NADP+ <=> 2-Dehydropantoate + NADPH + H+ (R02472, EC 1.1.1.169). Catalysed by 2-dehydropantoate 2-reductase: GWK36_12065.
4. New starting compound: L-Aspartate <=> beta-Alanine. L-Aspartate <=> beta-Alanine + CO2 (R00489, EC 4.1.1.11). Catalysed by aspartate 1-decarboxylase: GWK36_14370.
5. (R)-Pantoate + beta-Alanine <=> Pantothenate. ATP + (R)-Pantoate + beta-Alanine <=> AMP + Diphosphate + Pantothenate (R02473, EC 6.3.2.1). Catalysed by pantoate--beta-alanine ligase: GWK36_14375.

## Reaction sequence 11
1. 3-Methyl-2-oxobutanoic acid + Acetyl-CoA <=> alpha-Isopropylmalate. alpha-Isopropylmalate + CoA <=> Acetyl-CoA + 3-Methyl-2-oxobutanoic acid + H2O (R01213, EC 2.3.3.13). Catalysed by 2-isopropylmalate synthase: GWK36_14180.
2. alpha-Isopropylmalate <=> (2R,3S)-3-Isopropylmalate. alpha-Isopropylmalate <=> 2-Isopropylmaleate + H2O (R03968, EC 4.2.1.33). Catalysed by 3-isopropylmalate/(R)-2-methylmalate dehydratase large subunit: leuC (GWK36_01120); 3-isopropylmalate/(R)-2-methylmalate dehydratase small subunit: leuD (GWK36_01125). Then: (2R,3S)-3-Isopropylmalate <=> 2-Isopropylmaleate + H2O (R04001, EC 4.2.1.33). Catalysed by 3-isopropylmalate/(R)-2-methylmalate dehydratase large subunit: leuC; 3-isopropylmalate/(R)-2-methylmalate dehydratase small subunit: leuD.
3. (2R,3S)-3-Isopropylmalate => 4-Methyl-2-oxopentanoate. (2R,3S)-3-Isopropylmalate + NAD+ <=> (2S)-2-Isopropyl-3-oxosuccinate + NADH + H+ (R04426, EC 1.1.1.85). Catalysed by 3-isopropylmalate dehydrogenase: leuB (GWK36_01130). Then: 4-Methyl-2-oxopentanoate + CO2 <=> (2S)-2-Isopropyl-3-oxosuccinate (R01652). Non-enzymatic.

## Reaction sequence 12
1. D-Glucose 1-phosphate <=> dTDP-glucose. dTTP + D-Glucose 1-phosphate <=> Diphosphate + dTDP-glucose (R02328, EC 2.7.7.24). Catalysed by glucose-1-phosphate thymidylyltransferase: rfbA (GWK36_12405).
2. dTDP-glucose <=> dTDP-4-oxo-6-deoxy-D-glucose. dTDP-glucose <=> dTDP-4-oxo-6-deoxy-D-glucose + H2O (R06513, EC 4.2.1.46). Catalysed by dTDP-glucose 4,6-dehydratase: rfbB (GWK36_12400).
3. dTDP-4-oxo-6-deoxy-D-glucose <=> dTDP-4-dehydro-beta-L-rhamnose (R06514, EC 5.1.3.13). Catalysed by dTDP-4-dehydrorhamnose 3,5-epimerase: GWK36_09510, rfbC (GWK36_12410).
4. dTDP-4-dehydro-beta-L-rhamnose <=> dTDP-L-rhamnose. dTDP-L-rhamnose + NADP+ <=> dTDP-4-dehydro-beta-L-rhamnose + NADPH + H+ (R02777, EC 1.1.1.133). Catalysed by dTDP-4-dehydrorhamnose reductase: rfbD (GWK36_12415).

## Reaction sequence 13
1. Dimethylallyl diphosphate + Isopentenyl diphosphate <=> Geranyl diphosphate. Dimethylallyl diphosphate + Isopentenyl diphosphate <=> Diphosphate + Geranyl diphosphate (R01658, EC 2.5.1.1). Catalysed by farnesyl diphosphate synthase: ispA (GWK36_09950); geranylgeranyl diphosphate synthase, type II: GWK36_12655.
2. Geranyl diphosphate + Isopentenyl diphosphate <=> trans,trans-Farnesyl diphosphate. Geranyl diphosphate + Isopentenyl diphosphate <=> Diphosphate + trans,trans-Farnesyl diphosphate (R02003, EC 2.5.1.10). Catalysed by farnesyl diphosphate synthase: ispA; geranylgeranyl diphosphate synthase, type II: GWK36_12655.
3. trans,trans-Farnesyl diphosphate + Isopentenyl diphosphate <=> Geranylgeranyl diphosphate. trans,trans-Farnesyl diphosphate + Isopentenyl diphosphate <=> Diphosphate + Geranylgeranyl diphosphate (R02061, EC 2.5.1.29). Catalysed by geranylgeranyl diphosphate synthase, type II: GWK36_12655.

## Reaction sequence 14 (genes listed for only part of it)
1. GTP <=> 2,5-Diamino-6-(5-phospho-D-ribosylamino)pyrimidin-4(3H)-one. GTP + 4 H2O <=> Formate + 2,5-Diamino-6-(5-phospho-D-ribosylamino)pyrimidin-4(3H)-one + 2 Orthophosphate (R00425, EC 3.5.4.25). Catalysed by 3,4-dihydroxy 2-butanone 4-phosphate synthase / GTP cyclohydrolase II: ribB (GWK36_04940).
2. 2,5-Diamino-6-(5-phospho-D-ribosylamino)pyrimidin-4(3H)-one <=> 5-Amino-6-(5'-phosphoribosylamino)uracil. 2,5-Diamino-6-(5-phospho-D-ribosylamino)pyrimidin-4(3H)-one + H2O <=> 5-Amino-6-(5'-phosphoribosylamino)uracil + Ammonia (R03459, EC 3.5.4.26). Catalysed by diaminohydroxyphosphoribosylaminopyrimidine deaminase / 5-amino-6-(5-phosphoribosylamino)uracil reductase: ribD (GWK36_04915).
3. 5-Amino-6-(5'-phosphoribosylamino)uracil <=> 5-Amino-6-(5'-phospho-D-ribitylamino)uracil. 5-Amino-6-(5'-phospho-D-ribitylamino)uracil + NADP+ <=> 5-Amino-6-(5'-phosphoribosylamino)uracil + NADPH + H+ (R03458, EC 1.1.1.193). Catalysed by diaminohydroxyphosphoribosylaminopyrimidine deaminase / 5-amino-6-(5-phosphoribosylamino)uracil reductase: ribD.
4. 5-Amino-6-(5'-phospho-D-ribitylamino)uracil <=> 5-Amino-6-(1-D-ribitylamino)uracil. Reaction R07280. No gene is listed for this step.
5. New starting compound: D-Ribulose 5-phosphate <=> L-3,4-Dihydroxybutan-2-one 4-phosphate. D-Ribulose 5-phosphate <=> L-3,4-Dihydroxybutan-2-one 4-phosphate + Formate (R07281, EC 4.1.99.12). Catalysed by 3,4-dihydroxy 2-butanone 4-phosphate synthase / GTP cyclohydrolase II: ribB.
6. 5-Amino-6-(1-D-ribitylamino)uracil + L-3,4-Dihydroxybutan-2-one 4-phosphate <=> 6,7-Dimethyl-8-(D-ribityl)lumazine. 5-Amino-6-(1-D-ribitylamino)uracil + L-3,4-Dihydroxybutan-2-one 4-phosphate <=> 6,7-Dimethyl-8-(D-ribityl)lumazine + 2 H2O + Orthophosphate (R04457, EC 2.5.1.78). Catalysed by 6,7-dimethyl-8-ribityllumazine synthase: ribE (GWK36_04945).
7. 6,7-Dimethyl-8-(D-ribityl)lumazine <=> Riboflavin. 2 6,7-Dimethyl-8-(D-ribityl)lumazine <=> Riboflavin + 5-Amino-6-(1-D-ribitylamino)uracil (R00066, EC 2.5.1.9). Catalysed by riboflavin synthase: GWK36_04935.
8. Riboflavin <=> FMN. ATP + Riboflavin <=> ADP + FMN (R00549, EC 2.7.1.26). Catalysed by riboflavin kinase / FMN adenylyltransferase: ribF (GWK36_11110).
9. FMN <=> FAD. ATP + FMN <=> Diphosphate + FAD (R00161, EC 2.7.7.2). Catalysed by riboflavin kinase / FMN adenylyltransferase: ribF.

## Reaction sequence 15 (genes listed for only part of it)
1. Chorismate <=> Isochorismate (R01717, EC 5.4.4.2). Catalysed by menaquinone-specific isochorismate synthase: GWK36_06550.
2. Isochorismate <=> 2-Succinyl-5-enolpyruvyl-6-hydroxy-3-cyclohexene-1-carboxylate. Isochorismate + 2-Oxoglutarate <=> 2-Succinyl-5-enolpyruvyl-6-hydroxy-3-cyclohexene-1-carboxylate + CO2 (R08165, EC 2.2.1.9). Catalysed by 2-succinyl-5-enolpyruvyl-6-hydroxy-3-cyclohexene-1-carboxylate synthase: menD (GWK36_06545).
3. 2-Succinyl-5-enolpyruvyl-6-hydroxy-3-cyclohexene-1-carboxylate <=> (1R,6R)-6-Hydroxy-2-succinylcyclohexa-2,4-diene-1-carboxylate. Reaction R08166. No gene is listed for this step.
4. (1R,6R)-6-Hydroxy-2-succinylcyclohexa-2,4-diene-1-carboxylate <=> 2-Succinylbenzoate. 2-Succinylbenzoate + H2O <=> (1R,6R)-6-Hydroxy-2-succinylcyclohexa-2,4-diene-1-carboxylate (R04031, EC 4.2.1.113). Catalysed by o-succinylbenzoate synthase: menC (GWK36_06525).
5. 2-Succinylbenzoate <=> 2-Succinylbenzoyl-CoA. ATP + 2-Succinylbenzoate + CoA <=> AMP + Diphosphate + 2-Succinylbenzoyl-CoA (R04030, EC 6.2.1.26). Catalysed by o-succinylbenzoate---CoA ligase: GWK36_11595.
6. 2-Succinylbenzoyl-CoA <=> 1,4-Dihydroxy-2-naphthoyl-CoA. 2-Succinylbenzoyl-CoA <=> 1,4-Dihydroxy-2-naphthoyl-CoA + H2O (R07263, EC 4.1.3.36). Catalysed by naphthoate synthase: menB (GWK36_06535).
7. 1,4-Dihydroxy-2-naphthoyl-CoA <=> 1,4-Dihydroxy-2-naphthoate. 1,4-Dihydroxy-2-naphthoyl-CoA + H2O <=> 1,4-Dihydroxy-2-naphthoate + CoA (R07262, EC 3.1.2.28). Catalysed by 1,4-dihydroxy-2-naphthoyl-CoA hydrolase: GWK36_07355.

This pathway is Biosynthesis of secondary metabolites - Caldichromatium japonicum.
KEGG pathway cjap01110
Class: Pathway map
